Isoquinoline alkaloid biosynthesis in Acidithiobacillus caldus (strain SM-1)
Subsystem of Path2Models BMID000000141168, a genome-scale metabolic model of Acidithiobacillus caldus (strain SM-1). It holds 3 reactions and 3 genes.
The model assigns no subsystems; reactions are grouped by the KEGG pathway of their KEGG reaction, so a group may be only a fragment of its pathway. Arrows are two-way because the pipeline did not curate directions.

1. L-tyrosine:2-oxoglutarate aminotransferase, EC 2.6.1.1, 2.6.1.5, 2.6.1.57, 2.6.1.9
   2-oxoglutarate + L-tyrosine zwitterion <=> 3-(4-hydroxyphenyl)pyruvate + L-glutamate  (intracellular)
   Genes: ATC_RS04730 or hisC or hisC

2. L-Tyrosine:oxygen oxidoreductase (deaminating), EC 1.4.3.2
   H(+) + H2O + dioxygen + L-tyrosine zwitterion <=> H(+) + NH4(+) + 3-(4-hydroxyphenyl)pyruvate + hydrogen peroxide  (intracellular)
   Genes: hisC or ATC_RS04730 or hisC

3. 4-(2-Aminoethyl)-1,2-benzenediol:oxygen oxidoreductase(deaminating)(flavin-containing), EC 1.4.3.21, 1.4.3.4, 1.4.3.6, 1.4.9.2
   H2O + dopamine + dioxygen <=> 3,4-dihydroxyphenylacetaldehyde + NH4(+) + hydrogen peroxide  (intracellular)
   Genes: MetaCyc_GJBS_2553_MONOMER

Genes: ATC_RS04730, hisC, MetaCyc_GJBS_2553_MONOMER